Metabolic pathways - Granulicella mallensis (part 6 of 7)
KEGG pathway gma01100
Organism: Granulicella mallensis (Prokaryotes > Bacteria > Acidobacteriota > Granulicella)
Derived from the reference map by orthology, which does not show that the pathway is active here.

## Further reactions
  3-Methyl-2-oxobutanoic acid <=> [Dihydrolipoyllysine-residue (2-methylpropanoyl)transferase] S-(2-methylpropanoyl)dihydrolipoyllysine. 3-Methyl-2-oxobutanoic acid + Enzyme N6-(lipoyl)lysine <=> [Dihydrolipoyllysine-residue (2-methylpropanoyl)transferase] S-(2-methylpropanoyl)dihydrolipoyllysine + CO2 (R01701, EC 1.2.4.4). Catalysed by 2-oxoisovalerate dehydrogenase E1 component: AciX8_1322.
  2-Oxobutanoate <=> 2-(alpha-Hydroxypropyl)thiamine diphosphate. 2-Oxobutanoate + Thiamin diphosphate <=> 2-(alpha-Hydroxypropyl)thiamine diphosphate + CO2 (R10996, EC 1.2.4.4). Catalysed by 2-oxoisovalerate dehydrogenase E1 component: AciX8_1322.
  2-(alpha-Hydroxypropyl)thiamine diphosphate <=> Enzyme N6-(S-propyldihydrolipoyl)lysine. 2-(alpha-Hydroxypropyl)thiamine diphosphate + Enzyme N6-(lipoyl)lysine <=> Enzyme N6-(S-propyldihydrolipoyl)lysine + Thiamin diphosphate (R10997, EC 1.2.4.4). Catalysed by 2-oxoisovalerate dehydrogenase E1 component: AciX8_1322.
  (S)-3-Methyl-2-oxopentanoic acid <=> [Dihydrolipoyllysine-residue (2-methylpropanoyl)transferase] S-(2-methylbutanoyl)dihydrolipoyllysine. (S)-3-Methyl-2-oxopentanoic acid + Enzyme N6-(lipoyl)lysine <=> [Dihydrolipoyllysine-residue (2-methylpropanoyl)transferase] S-(2-methylbutanoyl)dihydrolipoyllysine + CO2 (R04225, EC 1.2.4.4). Catalysed by 2-oxoisovalerate dehydrogenase E1 component: AciX8_1322.
  D-Fructose <=> D-Fructose 6-phosphate. ATP + D-Fructose <=> ADP + D-Fructose 6-phosphate (R00760, EC 2.7.1.4). Catalysed by fructokinase: AciX8_3062.
  D-Fructose 1-phosphate <=> Glycerone phosphate. D-Fructose 1-phosphate <=> Glycerone phosphate + D-Glyceraldehyde (R02568, EC 4.1.2.13). Catalysed by fructose-bisphosphate aldolase, class II: AciX8_1140.
  alpha-D-Glucose <=> beta-D-Glucose (R01602, EC 5.1.3.3). Catalysed by aldose 1-epimerase: AciX8_0625, AciX8_2906, AciX8_3204, AciX8_4811.
  beta-D-Glucose <=> beta-D-Glucose 6-phosphate. ATP + beta-D-Glucose <=> ADP + beta-D-Glucose 6-phosphate (R01600, EC 2.7.1.2). Catalysed by glucokinase: AciX8_4351, AciX8_4658; glucokinase: AciX8_2703.
  beta-D-Glucose <=> beta-D-Glucose 6-phosphate. Polyphosphate + beta-D-Glucose <=> Polyphosphate + beta-D-Glucose 6-phosphate (R02187, EC 2.7.1.63). Catalysed by polyphosphate glucokinase: AciX8_3411.
  alpha-D-Glucose <=> Dextrin. Dextrin + H2O <=> D-Glucose + Dextrin (R01791, EC 3.2.1.3). Catalysed by glucoamylase: AciX8_4668.
  CTP <=> CMP. CTP + H2O <=> CMP + Diphosphate (R00515, EC 3.6.1.9, 3.6.1.-). Catalysed by nucleoside triphosphate diphosphatase: AciX8_2724; nucleoside triphosphate pyrophosphatase: AciX8_0031.
  Cytidine <=> Uridine. Cytidine + H2O <=> Uridine + Ammonia (R01878, EC 3.5.4.5). Catalysed by cytidine deaminase: AciX8_1087.
  Uracil <=> Cytosine. Cytosine + H2O <=> Uracil + Ammonia (R00974, EC 3.5.4.1). Catalysed by cytosine/creatinine deaminase: AciX8_0196.
  CMP <=> Cytidine. ATP + Cytidine <=> ADP + CMP (R00513, EC 2.7.1.48). Catalysed by uridine kinase: AciX8_1079.
  CMP <=> Cytidine. UTP + Cytidine <=> UDP + CMP (R00516). Catalysed by uridine kinase: AciX8_1079.
  CMP <=> Cytidine. GTP + Cytidine <=> GDP + CMP (R00517, EC 2.7.1.48). Catalysed by uridine kinase: AciX8_1079.
  CMP <=> Cytidine. dATP + Cytidine <=> dADP + CMP (R01548). Catalysed by uridine kinase: AciX8_1079.
  CMP <=> Cytidine. dGTP + Cytidine <=> dGDP + CMP (R02091). Catalysed by uridine kinase: AciX8_1079.
  CMP <=> Cytidine. dCTP + Cytidine <=> dCDP + CMP (R02371). Catalysed by uridine kinase: AciX8_1079.
  CMP <=> Cytidine. dUTP + Cytidine <=> dUDP + CMP (R02372). Catalysed by uridine kinase: AciX8_1079.
  CDP <=> CMP. ATP + CMP <=> ADP + CDP (R00512, EC 2.7.4.25). Catalysed by CMP/dCMP kinase: AciX8_1046.
  dCTP <=> dUTP. dCTP + H2O <=> dUTP + Ammonia (R02325, EC 3.5.4.13). Catalysed by dCTP deaminase: AciX8_3893.
  dUDP <=> dUMP. ATP + dUMP <=> ADP + dUDP (R02098, EC 2.7.4.9). Catalysed by dTMP kinase: AciX8_2417.
  L-Serine <=> Dehydroalanine. L-Serine <=> Dehydroalanine + H2O (R00590, EC 4.3.1.17). Catalysed by L-serine dehydratase: AciX8_1191.
  L-Serine <=> 5,10-Methylenetetrahydromethanopterin. L-Serine + 5,6,7,8-Tetrahydromethanopterin <=> 5,10-Methylenetetrahydromethanopterin + Glycine + H2O (R09099, EC 2.1.2.1). Catalysed by glycine hydroxymethyltransferase: AciX8_4431.
  Chitin <=> N-Acetyl-D-glucosamine. Chitin + H2O <=> N-Acetyl-D-glucosamine + Chitin (R01206, EC 3.2.1.14). Catalysed by chitinase: AciX8_2464, AciX8_4108, AciX8_4116.
  Chitin <=> Chitobiose. Chitin + H2O <=> Chitobiose + Chitin (R02334, EC 3.2.1.14). Catalysed by chitinase: AciX8_2464, AciX8_4108, AciX8_4116.
  Chitobiose <=> N-Acetyl-D-glucosamine. Chitobiose + H2O <=> 2 N-Acetyl-D-glucosamine (R00022, EC 3.2.1.52). Catalysed by hexosaminidase: AciX8_1740, AciX8_2247, AciX8_2525, AciX8_4081, AciX8_4118.
  Uroporphyrinogen I <=> Coproporphyrinogen I. Uroporphyrinogen I <=> Coproporphyrinogen I + 4 CO2 (R04972, EC 4.1.1.37). Catalysed by uroporphyrinogen decarboxylase: AciX8_4047.
  Protoporphyrin <=> Magnesium protoporphyrin. ATP + Protoporphyrin + Magnesium cation + H2O <=> ADP + Orthophosphate + Magnesium protoporphyrin + 2 H+ (R03877, EC 6.6.1.1). Catalysed by magnesium chelatase subunit D: AciX8_3087; magnesium chelatase subunit I: AciX8_1179.
  Heme <=> Heme O. Heme + H2O + trans,trans-Farnesyl diphosphate <=> Heme O + Diphosphate (R07411, EC 2.5.1.141). Catalysed by heme o synthase: AciX8_3806.
  Heme O <=> Heme A. Heme O + H2O + 2 Acceptor <=> Heme A + 2 Reduced acceptor (R07412, EC 1.17.99.9). Catalysed by heme a synthase: AciX8_2682.
  Hydroxyproline <=> L-1-Pyrroline-3-hydroxy-5-carboxylate. Hydroxyproline + NAD+ <=> L-1-Pyrroline-3-hydroxy-5-carboxylate + NADH + H+ (R03291, EC 1.5.1.2). Catalysed by pyrroline-5-carboxylate reductase: AciX8_2681, AciX8_3376.
  Hydroxyproline <=> L-1-Pyrroline-3-hydroxy-5-carboxylate. Hydroxyproline + NADP+ <=> L-1-Pyrroline-3-hydroxy-5-carboxylate + NADPH + H+ (R03293, EC 1.5.1.2). Catalysed by pyrroline-5-carboxylate reductase: AciX8_2681, AciX8_3376.
  alpha-D-Ribose 1-phosphate <=> D-Ribose 5-phosphate (R01057, EC 5.4.2.2). Catalysed by phosphoglucomutase: AciX8_1068.
  UMP <=> UTP. UTP + H2O <=> UMP + Diphosphate (R00662, EC 3.6.1.9, 3.6.1.-). Catalysed by nucleoside triphosphate diphosphatase: AciX8_2724; nucleoside triphosphate pyrophosphatase: AciX8_0031.
  UMP <=> Uracil. UMP + Diphosphate <=> Uracil + 5-Phospho-alpha-D-ribose 1-diphosphate (R00966, EC 2.4.2.9). Catalysed by pyrimidine operon attenuation protein / uracil phosphoribosyltransferase: AciX8_4377.
  UMP <=> Uridine. UTP + Uridine <=> UDP + UMP (R00967). Catalysed by uridine kinase: AciX8_1079.
  UMP <=> Uridine. GTP + Uridine <=> GDP + UMP (R00968, EC 2.7.1.48). Catalysed by uridine kinase: AciX8_1079.
  UMP <=> Uridine. ITP + Uridine <=> IDP + UMP (R00970). Catalysed by uridine kinase: AciX8_1079.
  UMP <=> Uridine. dGTP + Uridine <=> dGDP + UMP (R01880). Catalysed by uridine kinase: AciX8_1079.
  UMP <=> Uridine. dTTP + Uridine <=> dTDP + UMP (R02097). Catalysed by uridine kinase: AciX8_1079.
  UMP <=> Uridine. dCTP + Uridine <=> dCDP + UMP (R02327). Catalysed by uridine kinase: AciX8_1079.
  UMP <=> Uridine. dUTP + Uridine <=> dUDP + UMP (R02332). Catalysed by uridine kinase: AciX8_1079.
  Riboflavin <=> FMN. FMN + H2O <=> Riboflavin + Orthophosphate (R00548, EC 3.1.3.2). Catalysed by 4-phytase / acid phosphatase: AciX8_0270; tartrate-resistant acid phosphatase type 5: AciX8_1418, AciX8_3588.
  Thiamin diphosphate <=> Thiamin triphosphate. Thiamin diphosphate + ADP <=> Thiamin triphosphate + AMP (R11319, EC 2.7.4.3). Catalysed by adenylate kinase: AciX8_0594.
  1-Phosphatidyl-D-myo-inositol <=> Inositol 1-phosphate. 1-Phosphatidyl-D-myo-inositol + H2O <=> Inositol 1-phosphate + 1,2-Diacyl-sn-glycerol (R03332, EC 3.1.4.3). Catalysed by phospholipase C: AciX8_0092, AciX8_0545, AciX8_0779, AciX8_1252, AciX8_2214, AciX8_2507, AciX8_3998, AciX8_4162.
  Inositol 1-phosphate <=> myo-Inositol. Inositol 1-phosphate + H2O <=> myo-Inositol + Orthophosphate (R01185, EC 3.1.3.25). Catalysed by myo-inositol-1(or 4)-monophosphatase: AciX8_1895, AciX8_2179.
  D-Tagaturonate <=> D-Fructuronate (R11624, EC 5.1.2.7). Catalysed by tagaturonate epimerase: AciX8_1658.
  Triacylated phosphatidyl-myo-inositol monomannoside <=> Triacylated phosphatidyl-myo-inositol dimannoside. GDP-D-mannose + Triacylated phosphatidyl-myo-inositol monomannoside <=> GDP + Triacylated phosphatidyl-myo-inositol dimannoside (R12041, EC 2.4.1.346). Catalysed by phosphatidyl-myo-inositol dimannoside synthase: AciX8_3553.
  Phosphatidyl-myo-inositol monomannoside <=> Phosphatidyl-myo-inositol dimannoside. GDP-D-mannose + Phosphatidyl-myo-inositol monomannoside <=> GDP + Phosphatidyl-myo-inositol dimannoside (R12040, EC 2.4.1.346). Catalysed by phosphatidyl-myo-inositol dimannoside synthase: AciX8_3553.
  2-Polyprenyl-6-methoxy-1,4-benzoquinone <=> 2-Polyprenyl-3-methyl-6-methoxy-1,4-benzoquinone. 2-Polyprenyl-6-methoxy-1,4-benzoquinone + S-Adenosyl-L-methionine <=> 2-Polyprenyl-3-methyl-6-methoxy-1,4-benzoquinone + S-Adenosyl-L-homocysteine (R08774). Catalysed by demethylmenaquinone methyltransferase / 2-methoxy-6-polyprenyl-1,4-benzoquinol methylase: AciX8_2024.
  Links Ubiquinol and Ubiquinone. 2 Ubiquinol + Oxygen + 4 H+ <=> 2 Ubiquinone + 2 H2O + 4 H+ (R11325, EC 7.1.1.7). Catalysed by cytochrome bd ubiquinol oxidase subunit I: AciX8_2831; cytochrome bd ubiquinol oxidase subunit II: AciX8_2830.
  L-Homocysteine <=> Hydrogen sulfide. L-Homocysteine + H2O <=> Hydrogen sulfide + Ammonia + 2-Oxobutanoate (R01283, EC 4.4.1.2). Catalysed by cystathionine gamma-lyase / homocysteine desulfhydrase: AciX8_2098.
  meso-2,6-Diaminoheptanedioate <=> UDP-N-acetylmuramoyl-L-alanyl-gamma-D-glutamyl-meso-2,6-diaminopimelate. ATP + UDP-N-acetylmuramoyl-L-alanyl-D-glutamate + meso-2,6-Diaminoheptanedioate <=> ADP + Orthophosphate + UDP-N-acetylmuramoyl-L-alanyl-gamma-D-glutamyl-meso-2,6-diaminopimelate (R02788, EC 6.3.2.13). Catalysed by UDP-N-acetylmuramoyl-L-alanyl-D-glutamate--2,6-diaminopimelate ligase: AciX8_3884.
  UDP-N-acetylmuramoyl-L-alanyl-gamma-D-glutamyl-meso-2,6-diaminopimelate <=> UDP-N-acetylmuramoyl-L-alanyl-D-glutamyl-6-carboxy-L-lysyl-D-alanyl-D-alanine. ATP + UDP-N-acetylmuramoyl-L-alanyl-gamma-D-glutamyl-meso-2,6-diaminopimelate + D-Alanyl-D-alanine <=> ADP + Orthophosphate + UDP-N-acetylmuramoyl-L-alanyl-D-glutamyl-6-carboxy-L-lysyl-D-alanyl-D-alanine (R04617, EC 6.3.2.10). Catalysed by UDP-N-acetylmuramoyl-tripeptide--D-alanyl-D-alanine ligase: AciX8_3883.
  UDP-N-acetylmuramoyl-L-alanyl-D-glutamyl-6-carboxy-L-lysyl-D-alanyl-D-alanine <=> Undecaprenyl-diphospho-N-acetylmuramoyl-L-alanyl-D-glutamyl-meso-2,6-diaminopimeloyl-D-alanyl-D-alanine. UDP-N-acetylmuramoyl-L-alanyl-D-glutamyl-6-carboxy-L-lysyl-D-alanyl-D-alanine + di-trans,poly-cis-Undecaprenyl phosphate <=> UMP + Undecaprenyl-diphospho-N-acetylmuramoyl-L-alanyl-D-glutamyl-meso-2,6-diaminopimeloyl-D-alanyl-D-alanine (R05630, EC 2.7.8.13). Catalysed by phospho-N-acetylmuramoyl-pentapeptide-transferase: AciX8_3882.
  Undecaprenyl-diphospho-N-acetylmuramoyl-L-alanyl-D-glutamyl-meso-2,6-diaminopimeloyl-D-alanyl-D-alanine <=> Undecaprenyl-diphospho-N-acetylmuramoyl-(N-acetylglucosamine)-L-alanyl-D-glutamyl-meso-2,6-diaminopimeloyl-D-alanyl-D-alanine. Undecaprenyl-diphospho-N-acetylmuramoyl-L-alanyl-D-glutamyl-meso-2,6-diaminopimeloyl-D-alanyl-D-alanine + UDP-N-acetyl-alpha-D-glucosamine <=> Undecaprenyl-diphospho-N-acetylmuramoyl-(N-acetylglucosamine)-L-alanyl-D-glutamyl-meso-2,6-diaminopimeloyl-D-alanyl-D-alanine + UDP (R05032, EC 2.4.1.227). Catalysed by UDP-N-acetylglucosamine--N-acetylmuramyl-(pentapeptide) pyrophosphoryl-undecaprenol N-acetylglucosamine transferase: AciX8_3879.
  UDP-glucose <=> D-Glucose 1-phosphate. UDP-glucose + H2O <=> UMP + D-Glucose 1-phosphate (R00287, EC 3.6.1.9). Catalysed by nucleoside triphosphate diphosphatase: AciX8_2724.
  Sucrose <=> D-Glucose + D-Fructose. Sucrose + H2O <=> D-Fructose + D-Glucose (R00801, EC 3.2.1.20). Catalysed by alpha-glucosidase: AciX8_0852, AciX8_1463, AciX8_3559, AciX8_4281, AciX8_4546.
  alpha,alpha-Trehalose <=> D-Glucose. alpha,alpha-Trehalose + H2O <=> 2 D-Glucose (R00010, EC 3.2.1.28). Catalysed by alpha,alpha-trehalase: AciX8_0145.
  UDP-glucose <=> alpha,alpha'-Trehalose 6-phosphate. UDP-glucose + alpha-D-Glucose 6-phosphate <=> UDP + alpha,alpha'-Trehalose 6-phosphate (R02737, EC 2.4.1.15). Catalysed by trehalose 6-phosphate synthase/phosphatase: AciX8_2532.
  alpha,alpha'-Trehalose 6-phosphate <=> alpha,alpha-Trehalose. alpha,alpha'-Trehalose 6-phosphate + H2O <=> alpha,alpha-Trehalose + Orthophosphate (R02778, EC 3.1.3.12). Catalysed by trehalose 6-phosphate synthase/phosphatase: AciX8_2532.
  UDP-glucose <=> Cellulose. UDP-glucose + Cellulose <=> UDP + Cellulose (R02889, EC 2.4.1.12). Catalysed by cellulose synthase (UDP-forming): AciX8_2186.
  Cellobiose <=> D-Glucose. Cellobiose + H2O <=> 2 D-Glucose (R00306, EC 3.2.1.21). Catalysed by beta-glucosidase: AciX8_1615, AciX8_1661, AciX8_2399, AciX8_2482, AciX8_2502, AciX8_2640, AciX8_2642, AciX8_2689, AciX8_3465, AciX8_3608, AciX8_3978, AciX8_4841; beta-glucosidase: AciX8_0007, AciX8_2222, AciX8_3829.
  Cellulose <=> Cellodextrin. Cellulose + H2O <=> Cellulose + Cellodextrin (R11307, EC 3.2.1.4). Catalysed by endoglucanase: AciX8_0146, AciX8_4122.
  Cellodextrin <=> Cellobiose. Cellodextrin + (n-2) H2O <=> (n-2) D-Glucose + Cellobiose (R02887, EC 3.2.1.21). Catalysed by beta-glucosidase: AciX8_1615, AciX8_1661, AciX8_2399, AciX8_2482, AciX8_2502, AciX8_2640, AciX8_2642, AciX8_2689, AciX8_3465, AciX8_3608, AciX8_3978, AciX8_4841; beta-glucosidase: AciX8_0007, AciX8_2222, AciX8_3829.
  Cellodextrin <=> Cellobiose (R11308, EC 3.2.1.4). Catalysed by endoglucanase: AciX8_0146, AciX8_4122.
  beta-D-Glucoside <=> D-Glucose. beta-D-Glucoside + H2O <=> D-Glucose + ROH (R03527, EC 3.2.1.21). Catalysed by beta-glucosidase: AciX8_1615, AciX8_1661, AciX8_2399, AciX8_2482, AciX8_2502, AciX8_2640, AciX8_2642, AciX8_2689, AciX8_3465, AciX8_3608, AciX8_3978, AciX8_4841; beta-glucosidase: AciX8_0007, AciX8_2222, AciX8_3829.
  D-Glucuronolactone <=> D-Glucarate. D-Glucuronolactone + NAD+ + 2 H2O <=> D-Glucarate + NADH + H+ (R02957, EC 1.2.1.3). Catalysed by aldehyde dehydrogenase (NAD+): AciX8_3408.
  3-Dehydro-L-gulonate <=> (4R,5S)-4,5,6-Trihydroxy-2,3-dioxohexanoate. 3-Dehydro-L-gulonate + NAD+ <=> (4R,5S)-4,5,6-Trihydroxy-2,3-dioxohexanoate + NADH + H+ (R02637, EC 1.1.1.130). Catalysed by 3-dehydro-L-gulonate 2-dehydrogenase: AciX8_0342.
  3-Dehydro-L-gulonate <=> (4R,5S)-4,5,6-Trihydroxy-2,3-dioxohexanoate. 3-Dehydro-L-gulonate + NADP+ <=> (4R,5S)-4,5,6-Trihydroxy-2,3-dioxohexanoate + NADPH + H+ (R02639, EC 1.1.1.130). Catalysed by 3-dehydro-L-gulonate 2-dehydrogenase: AciX8_0342.
  L-Xylulose <=> L-Xylulose 1-phosphate. ATP + L-Xylulose <=> ADP + L-Xylulose 1-phosphate (R01902, EC 2.7.1.5). Catalysed by rhamnulokinase: AciX8_1116.
  L-Arabinose <=> L-Ribulose (R01761, EC 5.3.1.4). Catalysed by L-arabinose isomerase: AciX8_2908, AciX8_4781.
  Indole-3-acetaldehyde <=> Indole-3-acetate. Indole-3-acetaldehyde + NAD+ + H2O <=> Indole-3-acetate + NADH + H+ (R02678, EC 1.2.1.3). Catalysed by aldehyde dehydrogenase (NAD+): AciX8_3408.
  3-Hydroxyanthranilate <=> Cinnavalininate. 2 3-Hydroxyanthranilate + 4 Oxygen <=> Cinnavalininate + 2 Superoxide + 2 Hydrogen peroxide + 2 H+ (R02670, EC 1.11.1.21, 1.11.1.6). Catalysed by catalase: AciX8_1603, AciX8_1901, AciX8_3413; catalase-peroxidase: AciX8_3446.
  Nicotinate D-ribonucleotide <=> Nicotinate. Nicotinate D-ribonucleotide + Diphosphate + ADP + Orthophosphate <=> Nicotinate + 5-Phospho-alpha-D-ribose 1-diphosphate + ATP + H2O + H+ (R01724, EC 6.3.4.21). Catalysed by nicotinate phosphoribosyltransferase: AciX8_1071.
  Nicotinate <=> Nicotinamide. Nicotinamide + H2O <=> Nicotinate + Ammonia (R01268, EC 3.5.1.19). Catalysed by nicotinamidase/pyrazinamidase: AciX8_3844.
  Nicotinate D-ribonucleotide <=> Deamino-NAD+. Deamino-NAD+ + H2O <=> AMP + Nicotinate D-ribonucleotide (R03004, EC 3.6.1.9). Catalysed by nucleoside triphosphate diphosphatase: AciX8_2724.
  Nicotinate D-ribonucleoside <=> Nicotinate. Nicotinate D-ribonucleoside + Orthophosphate <=> Nicotinate + alpha-D-Ribose 1-phosphate + H+ (R02295, EC 2.4.2.1). Catalysed by purine-nucleoside phosphorylase: AciX8_1080.
  NAD+ <=> NADP+. ATP + NAD+ <=> ADP + NADP+ (R00104, EC 2.7.1.23). Catalysed by NAD+ kinase: AciX8_3628.
  NAD+ <=> NADP+. NADPH + NAD+ <=> NADP+ + NADH (R00112, EC 1.6.1.1). Catalysed by NAD(P) transhydrogenase: AciX8_4352.
  dGDP <=> dGTP. dGTP + Pyruvate <=> dGDP + Phosphoenolpyruvate (R01858, EC 2.7.1.40). Catalysed by pyruvate kinase: AciX8_1042.
  dGDP <=> dGMP. ATP + dGMP <=> ADP + dGDP (R02090, EC 2.7.4.8). Catalysed by guanylate kinase: AciX8_1909.
  dCDP <=> dCMP. ATP + dCMP <=> ADP + dCDP (R01665, EC 2.7.4.25). Catalysed by CMP/dCMP kinase: AciX8_1046.
  Links Enzyme N6-(lipoyl)lysine + 4-Methyl-2-oxopentanoate and [Dihydrolipoyllysine-residue (2-methylpropanoyl)transferase] S-(3-methylbutanoyl)dihydrolipoyllysine. 4-Methyl-2-oxopentanoate + Enzyme N6-(lipoyl)lysine <=> [Dihydrolipoyllysine-residue (2-methylpropanoyl)transferase] S-(3-methylbutanoyl)dihydrolipoyllysine + CO2 (R01702, EC 1.2.4.4). Catalysed by 2-oxoisovalerate dehydrogenase E1 component: AciX8_1322.
  (Alginate)n <=> Oligouronide with 4-deoxy-alpha-L-erythro-hex-4-enopyranuronosyl group (R03706, EC 4.2.2.3). Catalysed by poly(beta-D-mannuronate) lyase: AciX8_2589.
  1,4-beta-D-Mannan <=> D-Mannose. 1,4-beta-D-Mannan + (n-1) H2O <=> n D-Mannose (R01332, EC 3.2.1.78). Catalysed by mannan endo-1,4-beta-mannosidase: AciX8_2855.
  GDP-mannose <=> GDP-L-gulose (R07672, EC 5.1.3.18). Catalysed by GDP-D-mannose 3', 5'-epimerase: AciX8_2666.
  GDP-L-gulose <=> GDP-L-galactose (R07673, EC 5.1.3.-). Catalysed by GDP-D-mannose 3', 5'-epimerase: AciX8_2666.
  L-Alanine <=> Pyruvate. L-Alanine + NAD+ + H2O <=> Pyruvate + Ammonia + NADH + H+ (R00396, EC 1.4.1.1). Catalysed by alanine dehydrogenase: AciX8_3666.
  L-Alanine <=> D-Alanine (R00401, EC 5.1.1.1). Catalysed by alanine racemase: AciX8_4435.
  2,3-Dihydroxytoluene <=> 2-Hydroxy-6-keto-2,4-heptadienoate. 2,3-Dihydroxytoluene + Oxygen <=> 2-Hydroxy-6-keto-2,4-heptadienoate (R04089, EC 1.13.11.2). Catalysed by catechol 2,3-dioxygenase: AciX8_0797.
  Formate <=> CO2. Formate + NAD+ <=> H+ + CO2 + NADH (R00519, EC 1.17.1.9). Catalysed by formate dehydrogenase: AciX8_0868, AciX8_2172; formate dehydrogenase major subunit: AciX8_2540.
  Formate <=> Oxalate. Oxalate <=> Formate + CO2 (R00522, EC 4.1.1.2). Catalysed by oxalate decarboxylase: AciX8_0011, AciX8_2470, AciX8_2544.
  Indole <=> L-Tryptophan. L-Serine + Indole <=> L-Tryptophan + H2O (R00674, EC 4.2.1.20). Catalysed by tryptophan synthase alpha chain: AciX8_4463; tryptophan synthase beta chain: AciX8_4464.
  D-Glucono-1,5-lactone <=> beta-D-Glucose. beta-D-Glucose + NAD+ <=> D-Glucono-1,5-lactone + NADH + H+ (R01520, EC 1.1.1.47). Catalysed by glucose 1-dehydrogenase: AciX8_1265.
  D-Glucono-1,5-lactone <=> beta-D-Glucose. beta-D-Glucose + NADP+ <=> D-Glucono-1,5-lactone + NADPH + H+ (R01521, EC 1.1.1.47). Catalysed by glucose 1-dehydrogenase: AciX8_1265.
  D-Glucono-1,5-lactone <=> D-Glucose. D-Glucose + Ubiquinone <=> D-Glucono-1,5-lactone + Ubiquinol (R06620, EC 1.1.5.2). Catalysed by quinoprotein glucose dehydrogenase: AciX8_2152, AciX8_4172.
  D-Gluconic acid <=> 6-Phospho-D-gluconate. ATP + D-Gluconic acid <=> ADP + 6-Phospho-D-gluconate (R01737, EC 2.7.1.12). Catalysed by gluconokinase: AciX8_1659.
  2-Dehydro-3-deoxy-D-gluconate <=> (4S)-4,6-Dihydroxy-2,5-dioxohexanoate. 2-Dehydro-3-deoxy-D-gluconate + NAD+ <=> (4S)-4,6-Dihydroxy-2,5-dioxohexanoate + NADH + H+ (R01542, EC 1.1.1.127). Catalysed by 2-dehydro-3-deoxy-D-gluconate 5-dehydrogenase: AciX8_3662.
  O-Phospho-L-serine <=> L-Cysteine. O-Phospho-L-serine + Hydrogen sulfide <=> L-Cysteine + Orthophosphate (R07274, EC 2.5.1.47). Catalysed by cysteine synthase: AciX8_0130, AciX8_1407, AciX8_3412.
  Thymine <=> Thymidine. Thymidine + Orthophosphate <=> Thymine + 2-Deoxy-D-ribose 1-phosphate (R01570, EC 2.4.2.4). Catalysed by thymidine phosphorylase: AciX8_1086.
  Thymidine <=> dTMP. ATP + Thymidine <=> ADP + dTMP (R01567, EC 2.7.1.21). Catalysed by thymidine kinase: AciX8_0615.
  dTTP <=> dTMP. dTTP + H2O <=> dTMP + Diphosphate (R11323, EC 3.6.1.9, 3.6.1.-). Catalysed by nucleoside triphosphate diphosphatase: AciX8_2724; nucleoside triphosphate pyrophosphatase: AciX8_0031.
  Biotin <=> Biotinyl-5'-AMP. ATP + Biotin <=> Diphosphate + Biotinyl-5'-AMP (R01074, EC 6.3.4.15). Catalysed by BirA family transcriptional regulator, biotin operon repressor / biotin---[acetyl-CoA-carboxylase] ligase: AciX8_4627.
  Biotinyl-5'-AMP <=> Holo-[carboxylase]. Biotinyl-5'-AMP + Apo-[carboxylase] <=> AMP + Holo-[carboxylase] (R05145, EC 6.3.4.15). Catalysed by BirA family transcriptional regulator, biotin operon repressor / biotin---[acetyl-CoA-carboxylase] ligase: AciX8_4627.
  Allantoate <=> (S)-Ureidoglycine. Allantoate + H2O <=> (S)-Ureidoglycine + Ammonia + CO2 (R02423, EC 3.5.3.9). Catalysed by allantoate deiminase: AciX8_0719.
  (S)-Ureidoglycine <=> (S)-Ureidoglycolate. (S)-Ureidoglycine + H2O <=> (S)-Ureidoglycolate + Ammonia (R05554, EC 3.5.3.26). Catalysed by (S)-ureidoglycine aminohydrolase: AciX8_0718.
  (S)-Ureidoglycolate <=> Ammonia + Glyoxylate. (S)-Ureidoglycolate + H2O <=> Glyoxylate + 2 Ammonia + CO2 (R00469, EC 3.5.1.116). Catalysed by ureidoglycolate amidohydrolase: AciX8_0717.
  Urea <=> Urea-1-carboxylate. ATP + Urea + HCO3- <=> ADP + Orthophosphate + Urea-1-carboxylate (R00774, EC 6.3.4.6). Catalysed by urea/guanidine carboxylase: AciX8_2293.
  Urea-1-carboxylate <=> CO2. Urea-1-carboxylate + H2O <=> 2 CO2 + 2 Ammonia (R00005, EC 3.5.1.54). Catalysed by allophanate hydrolase: AciX8_2294.
  HCO3- <=> CO2. HCO3- + H+ <=> CO2 + H2O (R10092, EC 4.2.1.1). Catalysed by carbonic anhydrase: AciX8_1015.
  alpha-Maltose 1-phosphate <=> Amylose. alpha-Maltose 1-phosphate + Amylose(n) <=> Orthophosphate + Amylose(n+2) (R09994, EC 2.4.99.16). Catalysed by starch synthase (maltosyl-transferring): AciX8_1170.
  Starch <=> alpha-D-Glucose. Starch + H2O <=> D-Glucose + Starch (R01790, EC 3.2.1.3). Catalysed by glucoamylase: AciX8_4668.
  Starch <=> Dextrin. Starch <=> Dextrin + Maltose (R02112, EC 3.2.1.1). Catalysed by maltose alpha-D-glucosyltransferase / alpha-amylase: AciX8_1169.
  Maltodextrin <=> Maltose. Maltodextrin + H2O <=> Maltose (R11262, EC 3.2.1.1). Catalysed by maltose alpha-D-glucosyltransferase / alpha-amylase: AciX8_1169.
  Maltose <=> D-Glucose. Maltose + H2O <=> 2 D-Glucose (R00028, EC 3.2.1.20). Catalysed by alpha-glucosidase: AciX8_0852, AciX8_1463, AciX8_3559, AciX8_4281, AciX8_4546.
  Maltose <=> alpha,alpha-Trehalose (R01557, EC 5.4.99.16). Catalysed by maltose alpha-D-glucosyltransferase / alpha-amylase: AciX8_1169.
  Maltose <=> D-Glucose. Amylose + n D-Glucose <=> n Maltose (R05196, EC 2.4.1.25). Catalysed by 4-alpha-glucanotransferase: AciX8_1580.
  Tetrahydrobiopterin <=> 4a-Hydroxytetrahydrobiopterin. L-Phenylalanine + Tetrahydrobiopterin + Oxygen <=> L-Tyrosine + 4a-Hydroxytetrahydrobiopterin (R07211, EC 1.14.16.1). Catalysed by phenylalanine-4-hydroxylase: AciX8_2764.
  4a-Hydroxytetrahydrobiopterin <=> Dihydrobiopterin. 4a-Hydroxytetrahydrobiopterin <=> Dihydrobiopterin + H2O (R04734, EC 4.2.1.96). Catalysed by 4a-hydroxytetrahydrobiopterin dehydratase: AciX8_2371.
  O-Acetyl-L-serine <=> S-Sulfo-L-cysteine. O-Acetyl-L-serine + Thiosulfate <=> S-Sulfo-L-cysteine + Acetate (R03132, EC 2.5.1.144). Catalysed by S-sulfo-L-cysteine synthase (O-acetyl-L-serine-dependent): AciX8_0729.
  Naringenin 7-O-beta-D-glucoside <=> Naringin. Naringin + H2O <=> Naringenin 7-O-beta-D-glucoside + beta-L-Rhamnose (R13064, EC 3.2.1.40). Catalysed by alpha-L-rhamnosidase: AciX8_2014, AciX8_2333.
  Naringenin <=> Naringenin 7-O-beta-D-glucoside. Naringenin 7-O-beta-D-glucoside + H2O <=> Naringenin + beta-D-Glucose (R13081, EC 3.2.1.21). Catalysed by beta-glucosidase: AciX8_1615, AciX8_1661, AciX8_2399, AciX8_2482, AciX8_2502, AciX8_2640, AciX8_2642, AciX8_2689, AciX8_3465, AciX8_3608, AciX8_3978, AciX8_4841; beta-glucosidase: AciX8_0007, AciX8_2222, AciX8_3829.
  L-2,4-Diaminobutanoate <=> 1,3-Diaminopropane. L-2,4-Diaminobutanoate <=> 1,3-Diaminopropane + CO2 (R07650, EC 4.1.1.86). Catalysed by L-2,4-diaminobutyrate decarboxylase: AciX8_1130.
  (S)-4-Hydroxymandelonitrile <=> Dhurrin. Dhurrin + H2O <=> (S)-4-Hydroxymandelonitrile + beta-D-Glucose (R10035, EC 3.2.1.21). Catalysed by beta-glucosidase: AciX8_1615, AciX8_1661, AciX8_2399, AciX8_2482, AciX8_2502, AciX8_2640, AciX8_2642, AciX8_2689, AciX8_3465, AciX8_3608, AciX8_3978, AciX8_4841; beta-glucosidase: AciX8_0007, AciX8_2222, AciX8_3829.
  N-Acylsphingosine <=> Glucosylceramide. Glucosylceramide + H2O <=> D-Glucose + N-Acylsphingosine (R01498, EC 3.2.1.45). Catalysed by glucosylceramidase: AciX8_4163; non-lysosomal glucosylceramidase: AciX8_2245.
  Reduced FMN <=> Dimethylbenzimidazole. Reduced FMN + Oxygen <=> Dimethylbenzimidazole + D-Erythrose 4-phosphate + H2O (R09083, EC 1.13.11.79). Catalysed by 5,6-dimethylbenzimidazole synthase: AciX8_3095.
  Reduced FMN <=> Prenylated FMNH2. Dimethylallyl phosphate + Reduced FMN <=> Prenylated FMNH2 + Orthophosphate (R11225, EC 2.5.1.129). Catalysed by flavin prenyltransferase: AciX8_3353.
  L-Ribulose 5-phosphate <=> L-Ribulose. ATP + L-Ribulose <=> ADP + L-Ribulose 5-phosphate (R02439, EC 2.7.1.16). Catalysed by L-ribulokinase: AciX8_2910, AciX8_4780.
  Formaldehyde <=> Formate. Formaldehyde + NAD+ + H2O <=> Formate + NADH + H+ (R00604, EC 1.2.1.46). Catalysed by glutathione-independent formaldehyde dehydrogenase: AciX8_4762.
  Molybdoenzyme molybdenum cofactor <=> Guanylyl molybdenum cofactor. Molybdoenzyme molybdenum cofactor + GTP <=> Guanylyl molybdenum cofactor + Diphosphate (R11581, EC 2.7.7.77). Catalysed by molybdenum cofactor guanylyltransferase: AciX8_3648.
  Molybdoenzyme molybdenum cofactor <=> Cytidylyl molybdenum cofactor. Molybdoenzyme molybdenum cofactor + CTP <=> Cytidylyl molybdenum cofactor + Diphosphate (R11582, EC 2.7.7.76). Catalysed by molybdenum cofactor cytidylyltransferase: AciX8_1165.
  Propanoate <=> Propanoyl-CoA. ATP + Propanoate + CoA <=> AMP + Diphosphate + Propanoyl-CoA (R00925, EC 6.2.1.1). Catalysed by acetyl-CoA synthetase: AciX8_1246.
  Propanoate <=> Propanoyl phosphate. ATP + Propanoate <=> ADP + Propanoyl phosphate (R01353, EC 2.7.2.1). Catalysed by acetate kinase: AciX8_1456.
  D-Galactosamine 6-phosphate <=> D-Tagatose 6-phosphate. D-Galactosamine 6-phosphate + H2O <=> D-Tagatose 6-phosphate + Ammonia (R08365, EC 3.5.99.-). Catalysed by D-galactosamine 6-phosphate deaminase/isomerase: AciX8_0938, AciX8_0947.
  D-Tagatose 6-phosphate <=> D-Tagatose 1,6-bisphosphate. D-Tagatose 6-phosphate + ATP <=> D-Tagatose 1,6-bisphosphate + ADP (R03236, EC 2.7.1.11). Catalysed by ATP-dependent phosphofructokinase / diphosphate-dependent phosphofructokinase: AciX8_0936.
  D-Tagatose 1,6-bisphosphate <=> D-Glyceraldehyde 3-phosphate. D-Tagatose 1,6-bisphosphate <=> Glycerone phosphate + D-Glyceraldehyde 3-phosphate (R01069, EC 4.1.2.40). Catalysed by tagatose 1,6-diphosphate aldolase: AciX8_0701; D-tagatose-1,6-bisphosphate aldolase subunit GatZ/KbaZ: AciX8_0939.
  myo-Inositol 4-phosphate <=> myo-Inositol. myo-Inositol 4-phosphate + H2O <=> myo-Inositol + Orthophosphate (R01186, EC 3.1.3.25). Catalysed by myo-inositol-1(or 4)-monophosphatase: AciX8_1895, AciX8_2179.
  Agmatine <=> N-Carbamoylputrescine. Agmatine + H2O <=> N-Carbamoylputrescine + Ammonia (R01416, EC 3.5.3.12). Catalysed by agmatine deiminase: AciX8_1272.
  N-Carbamoylputrescine <=> Putrescine. N-Carbamoylputrescine + H2O <=> Putrescine + CO2 + Ammonia (R01152, EC 3.5.1.53). Catalysed by N-carbamoylputrescine amidase: AciX8_1282.
  4-Aminobutyraldehyde <=> 4-Aminobutanoate. 4-Aminobutyraldehyde + NADP+ + H2O <=> 4-Aminobutanoate + NADPH + H+ (R01986, EC 1.2.1.3). Catalysed by aldehyde dehydrogenase (NAD+): AciX8_3408.
  4-Aminobutyraldehyde <=> 4-Aminobutanoate. 4-Aminobutyraldehyde + NAD+ + H2O <=> 4-Aminobutanoate + NADH + H+ (R02549, EC 1.2.1.3). Catalysed by aldehyde dehydrogenase (NAD+): AciX8_3408.
  3,4-Dihydroxymandelaldehyde <=> 3,4-Dihydroxyphenylethyleneglycol. 3,4-Dihydroxyphenylethyleneglycol + NAD+ <=> 3,4-Dihydroxymandelaldehyde + NADH + H+ (R04880, EC 1.1.1.1). Catalysed by alcohol dehydrogenase, propanol-preferring: AciX8_2812.
  Creatinine <=> Creatine. Creatinine + H2O <=> Creatine (R01884, EC 3.5.2.10). Catalysed by creatinine amidohydrolase: AciX8_1984.
  Creatinine <=> N-Methylhydantoin. Creatinine + H2O <=> N-Methylhydantoin + Ammonia (R02922, EC 3.5.4.21). Catalysed by cytosine/creatinine deaminase: AciX8_0196.
  N-Methylhydantoin <=> N-Carbamoylsarcosine. ATP + N-Methylhydantoin + 2 H2O <=> ADP + Orthophosphate + N-Carbamoylsarcosine (R03187, EC 3.5.2.14). Catalysed by N-methylhydantoinase A: AciX8_2822; N-methylhydantoinase B: AciX8_2821.
  L-Glutamate 5-semialdehyde <=> L-Glutamate. L-Glutamate 5-semialdehyde + NAD+ + H2O <=> L-Glutamate + NADH + H+ (R00245, EC 1.2.1.88). Catalysed by 1-pyrroline-5-carboxylate dehydrogenase: AciX8_1535.
  3'-Phosphoadenylyl sulfate <=> Adenylyl sulfate. 3'-Phosphoadenylyl sulfate + H2O <=> Adenylyl sulfate + Orthophosphate (R00508, EC 3.1.3.7). Catalysed by bifunctional oligoribonuclease and PAP phosphatase NrnA: AciX8_0687.
  D-Galactose <=> D-Tagatose (R13545, EC 5.3.1.4). Catalysed by L-arabinose isomerase: AciX8_2908, AciX8_4781.
  Arabinan <=> L-Arabinose. Arabinan + H2O <=> Arabinan + L-Arabinose (R01762, EC 3.2.1.55). Catalysed by alpha-L-arabinofuranosidase: AciX8_2903.
  Lactose <=> alpha-D-Glucose + D-Galactose. Lactose + H2O <=> alpha-D-Glucose + D-Galactose (R01678, EC 3.2.1.23). Catalysed by beta-galactosidase: AciX8_1122, AciX8_2297, AciX8_2298, AciX8_3430, AciX8_3505, AciX8_3508, AciX8_3725, AciX8_3813, AciX8_3828.
  Raffinose <=> Sucrose. Raffinose + H2O <=> D-Galactose + Sucrose (R01103, EC 3.2.1.22). Catalysed by alpha-galactosidase: AciX8_0850, AciX8_0890, AciX8_0954, AciX8_2438, AciX8_2696, AciX8_2697, AciX8_3428, AciX8_3580, AciX8_4018, AciX8_4774.
  Melibiose <=> D-Glucose. Melibiose + H2O <=> D-Galactose + D-Glucose (R01101, EC 3.2.1.22). Catalysed by alpha-galactosidase: AciX8_0850, AciX8_0890, AciX8_0954, AciX8_2438, AciX8_2696, AciX8_2697, AciX8_3428, AciX8_3580, AciX8_4018, AciX8_4774.
  D-Gal alpha 1->6D-Gal alpha 1->6D-Glucose <=> D-Galactose. D-Gal alpha 1->6D-Gal alpha 1->6D-Glucose + H2O <=> D-Galactose + Melibiose (R05549, EC 3.2.1.22). Catalysed by alpha-galactosidase: AciX8_0850, AciX8_0890, AciX8_0954, AciX8_2438, AciX8_2696, AciX8_2697, AciX8_3428, AciX8_3580, AciX8_4018, AciX8_4774.
